# Peroxisome - Streptococcus pyogenes MGAS6180 (serotype M28)
KEGG pathway spb04146
Organism: Streptococcus pyogenes MGAS6180 (serotype M28) (Prokaryotes > Bacteria > Bacilli > Streptococcus)
Derived from the reference map by orthology, which does not show that the pathway is active here.
Class: Cellular Processes > Transport and catabolism

Genes:
  mvaK1 (M28_Spy0662): mevalonate kinase [K00869; EC 2.7.1.36]
  sodA (M28_Spy1139): superoxide dismutase [K04564; EC 1.15.1.1]
  M28_Spy0421: long-chain-fatty-acid--CoA ligase
